C_symbiosum (DriesClose/Validation-PaRMMoSaHN): acrylonitrile degradation I
Organism: an organism or community that the file does not name
7 reactions and 1 gene.

- H2O + Acetamide => NH3 + Acetate in the cytosol. Acetamide amidohydrolase (EC 3.5.1.4), encoded by NOEMGP_02930.
- H2O + H+ + 2-Phenylacetamide => NH3 + PACT in the cytosol. 2-phenylacetamide amidohydrolase (EC 3.5.1.4), encoded by NOEMGP_02930.
- H2O + Indole-3-acetamide => NH3 + Indoleacetate in the cytosol. Indole-3-acetamide amidohydrolase (EC 3.5.1.4), encoded by NOEMGP_02930.
- H2O + 4-Guanidinobutanamide => NH3 + 4-Guanidinobutanoate in the cytosol. 4-Guanidinobutanamide amidohydrolase (EC 3.5.1.4), encoded by NOEMGP_02930.
- H2O + Acrylamide => NH3 + Acrylate in the cytosol. AMID5 (EC 3.5.1.4), encoded by NOEMGP_02930.
- H2O + Benzamide => NH3 + Benzoate in the cytosol. Acylamide aminohydrolase (EC 3.5.1.4), encoded by NOEMGP_02930.
- H2O + Monocarboxylic acid amide => NH3 + Carboxylic acid in the cytosol. Monocarboxylic acid amide amidohydrolase (EC 3.5.1.4), encoded by NOEMGP_02930.